Cardiolipin Biosynthesis CL(12:0/a-13:0/i-16:0/a-17:0) (SMP0192003)

Organism: Homo sapiens
Category: Metabolite Pathway / Metabolic

Reactions among these elements:
1. Dihydroxyacetone phosphate + NADH => Glycerol 3-phosphate + NAD; catalysed by Glycerol-3-phosphate dehydrogenase [NAD(+)], cytoplasmic (GPD1)
2. Lauroyl-CoA + Glycerol 3-phosphate => Coenzyme A + LysoPA(12:0/0:0); catalysed by Glycerol-3-phosphate acyltransferase (GPAM), glycerol-3-phosphate acyltransferase

Proteins:
Glycerol-3-phosphate dehydrogenase [NAD(+)], cytoplasmic (GPD1, P21695); 1-Acyl-sn-glycerol-3-phosphate acyltransferase epsilon (AGPAT5, Q9NUQ2); Phosphatidate cytidylyltransferase 2 (CDS2, O95674); CDP-diacylglycerol--glycerol-3-phosphate 3-phosphatidyltransferase, mitochondrial (PGS1, Q32NB8); Phosphatidylglycerophosphatase and protein-tyrosine phosphatase 1 (PTPMT1, Q8WUK0); Cardiolipin synthase (CRLS1, Q9UJA2); Glycerol-3-phosphate acyltransferase

Genes in the diagram:
GPAM

Metabolites:
Anteisotridecanoyl-CoA; CDP-DG(i-16:0/a-17:0); Coenzyme A; Cytidine monophosphate; Cytidine triphosphate; Dihydroxyacetone phosphate; Glycerol 3-phosphate; Hydrogen Ion; Lauroyl-CoA; LysoPA(12:0/0:0); NAD; NADH; PG(16:0/16:0); Phosphate; Pyrophosphate; Water

Summary:
Cardiolipin (CL) is an important component of the inner mitochondrial membrane where it constitutes about 20% of the total lipid composition. It is essential for the optimal function of numerous enzymes that are involved in mitochondrial energy metabolism (Wikipedia). Cardiolipin biosynthesis occurs mainly in the mitochondria, but there also exists an alternative synthesis route for CDP-diacylglycerol that takes place in the endoplasmic reticulum. This second route may supplement this pathway. All membrane-localized enzymes are coloured dark green in the image. First, dihydroxyacetone phosphate (or glycerone phosphate) from glycolysis is used by the cytosolic enzyme glycerol-3-phosphate dehydrogenase [NAD(+)] to synthesize sn-glycerol 3-phosphate. Second, the mitochondrial outer membrane enzyme glycerol-3-phosphate acyltransferase esterifies an acyl-group to the sn-1 position of sn-glycerol 3-phosphate to form 1-acyl-sn-glycerol 3-phosphate (lysophosphatidic acid or LPA). Third, the enzyme 1-acyl-sn-glycerol-3-phosphate acyltransferase converts LPA into phosphatidic acid (PA or 1,2-diacyl-sn-glycerol 3-phosphate) by esterifying an acyl-group to the sn-2 position of the glycerol backbone. PA is then transferred to the inner mitochondrial membrane to continue cardiolipin synthesis. Fourth, magnesium-dependent phosphatidate cytidylyltransferase catalyzes the conversion of PA into CDP-diacylglycerol. Fifth, CDP-diacylglycerol--glycerol-3-phosphate 3-phosphatidyltransferase synthesizes phosphatidylglycerophosphate (PGP). Sixth, phosphatidylglycerophosphatase and protein-tyrosine phosphatase dephosphorylates PGP to form phosphatidylglycerol (PG). Last, cardiolipin synthase catalyzes the synthesis of cardiolipin by transferring a phosphatidyl group from a second CDP-diacylglycerol to PG. It requires a divalent metal cation cofactor.

References:
PMID 16678169, PMID 21173190, PMID 22409430, PMID 18238778, PMID 16460752, PMID 24549054, PMID 7772607, PMID 14702039, PMID 17974005